One subsystem of I46 (AGStecher/OMM12-Resource), a genome-scale metabolic model of [Clostridium] innocuum: 3 reactions and 2 genes.

1. L-Glutamate:ammonia ligase (ADP-forming), EC 6.3.1.2
   NH3 + ATP + L-Glutamate -> Phosphate + H+ + ADP + L-Glutamine  (cytosol)
   Genes: QQR26441_1 or QQR26625_1
   KEGG R00253; MetaNetX MNXR100024

2. glutamine synthetase, putative, EC 6.3.1.2
   NH3 + ATP + Undecaprenyl-diphospho-N-acetylmuramoyl-(N-acetylglucosamine)-L-alanyl-D-glutamyl-L-lysyl-D-alanyl-D-alanine -> Phosphate + H+ + ADP + Undecaprenyl-diphospho-N-acetylmuramoyl-(N-acetylglucosamine)-L-alanyl-D-glutaminyl-L-lysyl-D-alanyl-D-alanine  (cytosol)
   Genes: QQR26441_1 or QQR26625_1

3. glutamine synthetase, putative, EC 6.3.1.2
   NH3 + ATP + Undecaprenyl-diphospho-N-acetylmuramoyl--N-acetylglucosamine-L-ala-D-glu-meso-2-6-diaminopimeloyl-D-ala-D-ala -> Phosphate + H+ + ADP + Undecaprenyl-diphospho-N-acetylmuramoyl-(N-acetylglucosamine)-L-alanyl-D-glutaminyl-meso-2,6-diaminopimeloyl-D-alanyl-D-alanine  (cytosol)
   Genes: QQR26441_1 or QQR26625_1

Genes: QQR26441_1, QQR26625_1

Subsystem: ammonia assimilation cycle II